Phenylalanine metabolism in Saprospira grandis str. Lewin
Subsystem of KBase model GCF_000250635.1, a genome-scale metabolic model of Saprospira grandis str. Lewin. It holds 6 reactions and 8 genes.
The model file names no subsystems; reactions are grouped by the subsystem or pathway that their identifiers have in BiGG, VMH, KEGG or MetaCyc, so a group may be only a fragment of its pathway.

1. 2-phenylacetamide amidohydrolase (rxn01843_c0), EC 3.5.1.4
   H2O + H+ + 2-Phenylacetamide ⇌ NH3 + PACT  (cytosol)
   Genes: SGRA_RS14390

2. L-Phenylalanine,tetrahydrobiopterin:oxygen oxidoreductase (4-hydroxylating) (rxn01315_c0), EC 1.14.16.1
   O2 + L-Phenylalanine + Tetrahydrobiopterin → H2O + L-Tyrosine + Dihydrobiopterin  (cytosol)
   Genes: SGRA_RS04825

3. L-phenylalanine carboxy-lyase (phenylethylamine-forming) (rxn00497_c0), EC 4.1.1.28, 4.1.1.53
   L-Phenylalanine + H+ → CO2 + Phenethylamine  (cytosol)
   Genes: SGRA_RS10795

4. (S)-3-hydroxyacyl-CoA:NAD+ oxidoreductase (rxn04750_c0), EC 1.1.1.157, 1.1.1.35
   NAD + 4 H+ + (3S)-3-Hydroxyadipyl-CoA ⇌ NADH + 3-Oxoadipyl-CoA  (cytosol)
   Genes: SGRA_RS11290 and SGRA_RS11450 and SGRA_RS19435

5. L-Phenylalanine:2-oxoglutarate aminotransferase (rxn00493_c0), EC 2.6.1.1, 2.6.1.5, 2.6.1.57
   2-Oxoglutarate + L-Phenylalanine ⇌ L-Glutamate + Phenylpyruvate  (cytosol)
   Genes: SGRA_RS13250

6. Phenylpyruvate:oxygen oxidoreductase (hydroxylating,decarboxylating) (rxn00999_c0), EC 1.13.11.27
   O2 + Phenylpyruvate → CO2 + 2-Hydroxyphenylacetate  (cytosol)
   Genes: SGRA_RS05205

Genes: SGRA_RS14390, SGRA_RS05205, SGRA_RS04825, SGRA_RS10795, SGRA_RS11290, SGRA_RS11450, SGRA_RS19435, SGRA_RS13250